One subsystem of ModelinRefCondition_5mta (SystemsBioinformatics/cbmpy), a genome-scale metabolic model of an organism or community that the file does not name: 22 reactions.
The model file names no subsystems; reactions are grouped by the subsystem or pathway that their identifiers have in BiGG, VMH, KEGG or MetaCyc, so a group may be only a fragment of its pathway.

1. Glucokinase
   ATP + D-Glucose => ADP + H+ + D-Glucose 6-phosphate  (cytosol)

2. enolase, EC 4.2.1.11
   D-Glycerate 2-phosphate <=> H2O + Phosphoenolpyruvate  (cytosol)

3. pyruvate kinase, EC 2.7.1.40
   ADP + H+ + Phosphoenolpyruvate => ATP + Pyruvate  (cytosol)

4. pyruvate dehydrogenase, EC 1.2.1, 1.2.1.51, 1.2.4.1
   NAD+ + CoA + Pyruvate => NADH + CO2 + Acetyl-CoA  (cytosol)

5. phosphoenolpyruvate synthase, EC 2.7.9.2
   ATP + H2O + Pyruvate => 2 H+ + Phosphate + AMP + Phosphoenolpyruvate  (cytosol)

6. Pyruvate-ferredoxin oxidoreductase, EC 1.2.7.1, 1.2.7.11
   CoA + Pyruvate + 2 Oxidized ferredoxin => H+ + CO2 + Acetyl-CoA + 2 Reduced ferredoxin  (cytosol)

7. phosphoglycerate mutase, EC 5.4.2.1, 5.4.2.11, 5.4.2.12
   D-Glycerate 2-phosphate <=> 3-Phospho-D-glycerate  (cytosol)

8. phosphoglycerate kinase, EC 2.7.2.3
   ATP + 3-Phospho-D-glycerate <=> ADP + 3-Phospho-D-glyceroyl phosphate  (cytosol)

9. glyceraldehyde-3-phosphate dehydrogenase (NAD(P)+) (phosphorylating), EC 1.2.1.13, 1.2.1.59
   H+ + NADPH + 3-Phospho-D-glyceroyl phosphate => NADP+ + Phosphate + Glyceraldehyde 3-phosphate  (cytosol)

10. triose-phosphate isomerase, EC 5.3.1.1
   Dihydroxyacetone phosphate <=> Glyceraldehyde 3-phosphate  (cytosol)

11. fructose-bisphosphate aldolase, EC 4.1.2.13
   D-Fructose 1,6-bisphosphate <=> Glyceraldehyde 3-phosphate + Dihydroxyacetone phosphate  (cytosol)

12. Diphosphoglyceromutase, EC 5.4.2.4
   3-Phospho-D-glyceroyl phosphate <=> H+ + 2,3-Disphospho-D-glycerate  (cytosol)

13. hexokinase (D-glucose_ATP), EC 2.7.1.1, 2.7.1.2
   ATP + D-Glucose => ADP + D-Glucose 6-phosphate + H+  (cytosol)

14. Glucose-6-phosphate isomerase, EC 5.3.1.9
   D-Glucose 6-phosphate <=> D-Fructose 6-phosphate  (cytosol)

15. Phosphofructokinase, EC 2.7.1.11
   ATP + D-Fructose 6-phosphate => ADP + H+ + D-Fructose 1,6-bisphosphate  (cytosol)

16. fructose-bisphosphatase, EC 3.1.3.11
   H2O + D-Fructose 1,6-bisphosphate => Phosphate + D-Fructose 6-phosphate  (cytosol)

17. alcohol dehydrogenase (ethanol, NADP), EC 1.1.1.1, 1.1.1.184, 1.1.1.2
   NADP+ + Ethanol <=> H+ + NADPH + Acetaldehyde  (cytosol)

18. glycogen phosphorylase
   Phosphate + Glycogen => D-Glucose 1-phosphate  (cytosol)

19. glucose-1-phosphate adenylyltransferase, EC 2.7.7.27
   ATP + H+ + D-Glucose 1-phosphate => Diphosphate + ADPglucose  (cytosol)

20. glycogen synthase (ADPGlc), EC 2.4.1.21
   ADPglucose => ADP + H+ + Glycogen  (cytosol)

21. 1,4-alpha-glucan branching enzyme (glycogen -> bglycogen), EC 2.4.1.18
   Glycogen => branching glycogen  (cytosol)

22. glycogen phosphorylase, EC 2.4.1.1
   Phosphate + branching glycogen => D-Glucose 1-phosphate  (cytosol)

Subsystem: Glycolysis / Gluconeogenesis